A KEGG organism pathway
Organism: Bifidobacterium longum subsp. infantis 157F (Prokaryotes > Bacteria > Actinomycetota > Bifidobacterium)
The steps and any description are KEGG's general ones. This genome's genes are matched to them by orthology.

Interactions and regulation (reference wiring, genes placed by orthology)
  Key: -> activation, -| inhibition, => induced expression, =| repressed expression, --- binding, -+- dissociation, ..> indirect effect, -/- lost interaction, ... state change.
  BLIF_0203 [ptsI] -> BLIF_0202 [ptsH] (phosphorylation)
  BLIF_0202 [ptsH] -> BLIF_1700 [bglF] (phosphorylation)
  BLIF_1700 [bglF] is linked to Arbutin 6-phosphate/Salicin 6-phosphate (relation type not given)
  Arbutin/Salicin is linked to BLIF_1700 [bglF] (relation type not given)

Genes
  BLIF_0203: putative PTS system enzyme I [K08483; EC 2.7.3.9]
  BLIF_0202: putative phosphocarrier protein HPr [K02784]
  BLIF_1700: PTS system glucose-specific IIABC components [K02757; EC 2.7.1.-]

Name of this pathway: Phosphotransferase system (PTS) - Bifidobacterium longum subsp. infantis 157F
KEGG pathway blf02060
Class: Environmental Information Processing > Membrane transport

The phosphoenolpyruvate (PEP)-dependent phosphotransferase system (PTS) is a major mechanism used by bacteria for uptake of carbohydrates, particularly hexoses, hexitols, and disaccharides, where the source of energy is from PEP. The PTS consists of two general components, enzyme I (EI) and histidine phosphocarrier protein (HPr), and of membrane-bound sugar specific permeases (enzymes II). Each enzyme II (EII) complex consists of one or two hydrophobic integral membrane domains (domains C and D) and two hydrophilic domains (domains A and B). EII complexes may exist as distinct proteins or as a single multidomain protein. The PTS catalyzes the uptake of carbohydrates and their conversion into their respective phosphoesters during transport. There are four successive phosphoryl transfers in the PTS. Initial autophosphorylation of EI, using PEP as a substrate, is followed by transfer of the phosphoryl group from EI to HPr. EIIA catalyzes the self-phosphoryl transfer from HPr after which the phosphoryl group is transferred to histidine or cysteine residues of EIIB. The sugar is transported through the membrane-bound EIIC and is phosphorylated by the appropriate sugar-specific EIIB.
